Biosynthesis of cofactors - Sphingobium chlorophenolicum (part 2 of 2)
KEGG pathway sch01240
Organism: Sphingobium chlorophenolicum (Prokaryotes > Bacteria > Alphaproteobacteria > Sphingobium)
The steps and any description are KEGG's general ones. This genome's genes are matched to them by orthology.

Riboflavin biosynthesis, plants and bacteria, GTP => riboflavin/FMN/FAD (module M00125, partly present):
Step 2: 2,5-Diamino-6-(5-phospho-D-ribosylamino)pyrimidin-4(3H)-one => 5-Amino-6-(5'-phosphoribosylamino)uracil. 2,5-Diamino-6-(5-phospho-D-ribosylamino)pyrimidin-4(3H)-one + H2O <=> 5-Amino-6-(5'-phosphoribosylamino)uracil + Ammonia (R03459, EC 3.5.4.26). Catalysed by diaminohydroxyphosphoribosylaminopyrimidine deaminase / 5-amino-6-(5-phosphoribosylamino)uracil reductase: Sphch_2371.
Step 3: 5-Amino-6-(5'-phosphoribosylamino)uracil => 5-Amino-6-(5'-phospho-D-ribitylamino)uracil. 5-Amino-6-(5'-phospho-D-ribitylamino)uracil + NADP+ <=> 5-Amino-6-(5'-phosphoribosylamino)uracil + NADPH + H+ (R03458, EC 1.1.1.193). Catalysed by diaminohydroxyphosphoribosylaminopyrimidine deaminase / 5-amino-6-(5-phosphoribosylamino)uracil reductase: Sphch_2371.
Step 4: 5-Amino-6-(5'-phospho-D-ribitylamino)uracil => 5-Amino-6-(1-D-ribitylamino)uracil. Reaction R07280. No gene is listed for this step.
Step 5: New starting compound: D-Ribulose 5-phosphate => L-3,4-Dihydroxybutan-2-one 4-phosphate. D-Ribulose 5-phosphate <=> L-3,4-Dihydroxybutan-2-one 4-phosphate + Formate (R07281, EC 4.1.99.12). Catalysed by 3,4-dihydroxy 2-butanone 4-phosphate synthase / GTP cyclohydrolase II: Sphch_2369, Sphch_3063.
Step 6: 5-Amino-6-(1-D-ribitylamino)uracil + L-3,4-Dihydroxybutan-2-one 4-phosphate => 6,7-Dimethyl-8-(D-ribityl)lumazine. 5-Amino-6-(1-D-ribitylamino)uracil + L-3,4-Dihydroxybutan-2-one 4-phosphate <=> 6,7-Dimethyl-8-(D-ribityl)lumazine + 2 H2O + Orthophosphate (R04457, EC 2.5.1.78). Catalysed by 6,7-dimethyl-8-ribityllumazine synthase: Sphch_2368.
Step 7: 6,7-Dimethyl-8-(D-ribityl)lumazine => Riboflavin. 2 6,7-Dimethyl-8-(D-ribityl)lumazine <=> Riboflavin + 5-Amino-6-(1-D-ribitylamino)uracil (R00066, EC 2.5.1.9). Catalysed by riboflavin synthase: Sphch_2370.
Step 8: Riboflavin => FMN. ATP + Riboflavin <=> ADP + FMN (R00549, EC 2.7.1.26). Catalysed by riboflavin kinase / FMN adenylyltransferase: Sphch_1129.
Step 9: FMN => FAD. ATP + FMN <=> Diphosphate + FAD (R00161, EC 2.7.7.2). Catalysed by riboflavin kinase / FMN adenylyltransferase: Sphch_1129.

De novo pyrimidine biosynthesis, glutamine (+ PRPP) => UMP (module M00051, partly present):
Step 1: L-Glutamine => Carbamoyl phosphate. 2 ATP + L-Glutamine + HCO3- + H2O <=> 2 ADP + Orthophosphate + L-Glutamate + Carbamoyl phosphate (R00575, EC 6.3.5.5). Catalysed by carbamoyl-phosphate synthase large subunit: Sphch_0543, Sphch_2177; carbamoyl-phosphate synthase small subunit: Sphch_0540.
Step 2: Carbamoyl phosphate => N-Carbamoyl-L-aspartate. Carbamoyl phosphate + L-Aspartate <=> Orthophosphate + N-Carbamoyl-L-aspartate (R01397, EC 2.1.3.2). Catalysed by aspartate carbamoyltransferase catalytic subunit: Sphch_2981.
Step 3: N-Carbamoyl-L-aspartate => (S)-Dihydroorotate. (S)-Dihydroorotate + H2O <=> N-Carbamoyl-L-aspartate (R01993, EC 3.5.2.3). Catalysed by dihydroorotase: Sphch_0289, Sphch_2983.
Step 4: (S)-Dihydroorotate => Orotate. (S)-Dihydroorotate + Quinone <=> Orotate + Hydroquinone (R01868, EC 1.3.5.2). Catalysed by dihydroorotate dehydrogenase: Sphch_2034.
Step 5: Orotate + 5-Phospho-alpha-D-ribose 1-diphosphate => Orotidine 5'-phosphate. Orotidine 5'-phosphate + Diphosphate <=> Orotate + 5-Phospho-alpha-D-ribose 1-diphosphate (R01870, EC 2.4.2.10). Catalysed by orotate phosphoribosyltransferase: Sphch_2454.
Step 6: Orotidine 5'-phosphate => UMP. Orotidine 5'-phosphate <=> UMP + CO2 (R00965, EC 4.1.1.23). Catalysed by orotidine-5'-phosphate decarboxylase: Sphch_0256.

Ubiquinone biosynthesis, prokaryotes, chorismate (+ polyprenyl-PP) => ubiquinol (module M00117, partly present):
Step 1: Chorismate <=> 4-Hydroxybenzoate. Reaction R01302. No gene is listed for this step.
Step 2: 4-Hydroxybenzoate + all-trans-Polyprenyl diphosphate => 4-Hydroxy-3-polyprenylbenzoate. all-trans-Polyprenyl diphosphate + 4-Hydroxybenzoate <=> 4-Hydroxy-3-polyprenylbenzoate + Diphosphate (R05000, EC 2.5.1.39). Catalysed by 4-hydroxybenzoate polyprenyltransferase: Sphch_2072.
Step 3: 4-Hydroxy-3-polyprenylbenzoate => 2-Polyprenylphenol. Reaction R04985. No gene is listed for this step.
Step 4: 2-Polyprenylphenol => 2-Polyprenyl-6-hydroxyphenol. Reaction R08768. No gene is listed for this step.
Step 5: 2-Polyprenyl-6-hydroxyphenol => 2-Polyprenyl-6-methoxyphenol. 2-Polyprenyl-6-hydroxyphenol + S-Adenosyl-L-methionine <=> 2-Polyprenyl-6-methoxyphenol + S-Adenosyl-L-homocysteine (R08769, EC 2.1.1.222). Catalysed by 2-polyprenyl-6-hydroxyphenyl methylase / 3-demethylubiquinone-9 3-methyltransferase: Sphch_1614.
Step 6: 2-Polyprenyl-6-methoxyphenol => 2-Methoxy-6-all-trans-polyprenyl-1,4-benzoquinol. 2-Polyprenyl-6-methoxyphenol + Oxygen <=> 2-Methoxy-6-all-trans-polyprenyl-1,4-benzoquinol + H2O (R12658, EC 1.14.13.-). Catalysed by 2-octaprenyl-6-methoxyphenol hydroxylase: Sphch_2019.
Step 7: 2-Methoxy-6-all-trans-polyprenyl-1,4-benzoquinol => 5-Methoxy-2-methyl-3-(all-trans-polyprenyl)benzene-1,4-diol. S-Adenosyl-L-methionine + 2-Methoxy-6-all-trans-polyprenyl-1,4-benzoquinol <=> S-Adenosyl-L-homocysteine + 5-Methoxy-2-methyl-3-(all-trans-polyprenyl)benzene-1,4-diol (R09737, EC 2.1.1.201). Catalysed by demethylmenaquinone methyltransferase / 2-methoxy-6-polyprenyl-1,4-benzoquinol methylase: Sphch_2915.
Step 8: 5-Methoxy-2-methyl-3-(all-trans-polyprenyl)benzene-1,4-diol => 3-Demethylubiquinol. 5-Methoxy-2-methyl-3-(all-trans-polyprenyl)benzene-1,4-diol + Reduced acceptor + Oxygen <=> 3-Demethylubiquinol + Acceptor + H2O (R12067, EC 1.14.99.60). Catalysed by 3-demethoxyubiquinol 3-hydroxylase: Sphch_1908.
Step 9: 3-Demethylubiquinol => Ubiquinol. S-Adenosyl-L-methionine + 3-Demethylubiquinol <=> S-Adenosyl-L-homocysteine + Ubiquinol (R12657, EC 2.1.1.64). Catalysed by 2-polyprenyl-6-hydroxyphenyl methylase / 3-demethylubiquinone-9 3-methyltransferase: Sphch_1614.

Heme biosynthesis, bacteria, glutamyl-tRNA => coproporphyrin III => heme (module M00926, partly present):
Step 1: L-Glutamyl-tRNA(Glu) => (S)-4-Amino-5-oxopentanoate. Reaction R04109. No gene is listed for this step.
Step 2: (S)-4-Amino-5-oxopentanoate => 5-Aminolevulinate. Reaction R02272. No gene is listed for this step.
Step 3: 5-Aminolevulinate => Porphobilinogen. Reaction R00036 (Sphch_1094), as in step 2 of module M00868.
Step 4: Porphobilinogen => Hydroxymethylbilane. Reaction R00084 (Sphch_2327), as in step 3 of module M00868.
Step 5: Hydroxymethylbilane => Uroporphyrinogen III. Reaction R03165 (Sphch_2328), as in step 4 of module M00868.
Step 6: Uroporphyrinogen III => Coproporphyrinogen III. Reaction R03197 (Sphch_2223), as in step 5 of module M00868.
Step 7: Coproporphyrinogen III => Coproporphyrin III. Coproporphyrinogen III + 3 Oxygen <=> Coproporphyrin III + 3 Hydrogen peroxide (R04178, EC 1.3.3.15). Catalysed by protoporphyrinogen/coproporphyrinogen III oxidase: Sphch_0453.
Step 8: Coproporphyrin III => Fe-coproporphyrin III. Fe-coproporphyrin III + 2 H+ <=> Coproporphyrin III + Fe2+ (R11329, EC 4.99.1.9). Catalysed by protoporphyrin/coproporphyrin ferrochelatase: Sphch_3123.
Step 9: Fe-coproporphyrin III => Heme. Reaction R11522. No gene is listed for this step.

Thiamine biosynthesis, prokaryotes, AIR (+ DXP/tyrosine) => TMP/TPP (module M00127, partly present):
Step 1: Sulfur-carrier protein => Adenylyl-[sulfur-carrier protein]. Reaction R07459. No gene is listed for this step.
Step 2: Adenylyl-[sulfur-carrier protein] => Thiocarboxy-[sulfur-carrier protein]. Reaction R07461. No gene is listed for this step.
Step 3: New starting compound: L-Tyrosine => Iminoglycine. Reaction R10246. No gene is listed for this step.
Step 4: 1-Deoxy-D-xylulose 5-phosphate + Iminoglycine + Thiocarboxy-[sulfur-carrier protein] => 2-[(2R,5Z)-2-Carboxy-4-methylthiazol-5(2H)-ylidene]ethyl phosphate. 1-Deoxy-D-xylulose 5-phosphate + Iminoglycine + Thiocarboxy-[sulfur-carrier protein] <=> 2-[(2R,5Z)-2-Carboxy-4-methylthiazol-5(2H)-ylidene]ethyl phosphate + Sulfur-carrier protein + 2 H2O (R10247, EC 2.8.1.10). Catalysed by thiazole synthase: Sphch_1676.
Step 5: 2-[(2R,5Z)-2-Carboxy-4-methylthiazol-5(2H)-ylidene]ethyl phosphate => 2-(2-Carboxy-4-methylthiazol-5-yl)ethyl phosphate. Reaction R09977. No gene is listed for this step.
Step 6: New starting compound: Aminoimidazole ribotide => 4-Amino-2-methyl-5-(phosphooxymethyl)pyrimidine. Aminoimidazole ribotide + S-Adenosyl-L-methionine <=> 4-Amino-2-methyl-5-(phosphooxymethyl)pyrimidine + 5'-Deoxyadenosine + L-Methionine + Formate + CO (R03472, EC 4.1.99.17). Catalysed by phosphomethylpyrimidine synthase: Sphch_2005.
Step 7: 4-Amino-2-methyl-5-(phosphooxymethyl)pyrimidine => 4-Amino-5-hydroxymethyl-2-methylpyrimidine diphosphate. ATP + 4-Amino-2-methyl-5-(phosphooxymethyl)pyrimidine <=> ADP + 4-Amino-5-hydroxymethyl-2-methylpyrimidine diphosphate (R04509, EC 2.7.4.7). Catalysed by hydroxymethylpyrimidine/phosphomethylpyrimidine kinase: Sphch_1467.
Step 8: 4-Amino-5-hydroxymethyl-2-methylpyrimidine diphosphate + 2-(2-Carboxy-4-methylthiazol-5-yl)ethyl phosphate => Thiamin monophosphate. 4-Amino-5-hydroxymethyl-2-methylpyrimidine diphosphate + 2-(2-Carboxy-4-methylthiazol-5-yl)ethyl phosphate <=> Thiamin monophosphate + Diphosphate + CO2 (R10712, EC 2.5.1.3). Catalysed by thiamine-phosphate pyrophosphorylase: Sphch_1191, Sphch_2239.
Step 9: Thiamin monophosphate => Thiamin diphosphate. ATP + Thiamin monophosphate <=> ADP + Thiamin diphosphate (R00617, EC 2.7.4.16). Catalysed by thiamine-monophosphate kinase: Sphch_2385.

Pyridoxal phosphate biosynthesis, erythrose-4P => pyridoxal-P (module M00124, partly present):
Step 1: D-Erythrose 4-phosphate <=> 4-Phospho-D-erythronate. Reaction R01825. No gene is listed for this step.
Step 2: 4-Phospho-D-erythronate <=> 2-Oxo-3-hydroxy-4-phosphobutanoate. Reaction R04210. No gene is listed for this step.
Step 3: 2-Oxo-3-hydroxy-4-phosphobutanoate <=> O-Phospho-4-hydroxy-L-threonine. O-Phospho-4-hydroxy-L-threonine + 2-Oxoglutarate <=> 2-Oxo-3-hydroxy-4-phosphobutanoate + L-Glutamate (R05085, EC 2.6.1.52). Catalysed by phosphoserine aminotransferase: Sphch_1967.
Step 4: O-Phospho-4-hydroxy-L-threonine => 2-Amino-3-oxo-4-phosphonooxybutyrate. O-Phospho-4-hydroxy-L-threonine + NAD+ <=> 2-Amino-3-oxo-4-phosphonooxybutyrate + NADH + H+ (R05681, EC 1.1.1.262). Catalysed by 4-hydroxythreonine-4-phosphate dehydrogenase: Sphch_1584.
Step 5: 2-Amino-3-oxo-4-phosphonooxybutyrate => 3-Amino-2-oxopropyl phosphate. 2-Amino-3-oxo-4-phosphonooxybutyrate <=> 3-Amino-2-oxopropyl phosphate + CO2 (R07406, EC 1.1.1.262). Catalysed by 4-hydroxythreonine-4-phosphate dehydrogenase: Sphch_1584.
Step 6: 3-Amino-2-oxopropyl phosphate => Pyridoxine phosphate. 3-Amino-2-oxopropyl phosphate + 1-Deoxy-D-xylulose 5-phosphate <=> Pyridoxine phosphate + Orthophosphate + 2 H2O (R05838, EC 2.6.99.2). Catalysed by pyridoxine 5-phosphate synthase: Sphch_2453.
Step 7: Pyridoxine phosphate => Pyridoxal phosphate. Pyridoxine phosphate + Oxygen <=> Hydrogen peroxide + Pyridoxal phosphate (R00278, EC 1.4.3.5). Catalysed by pyridoxamine 5'-phosphate oxidase: Sphch_1958.

Pantothenate biosynthesis, valine/L-aspartate => pantothenate (module M00119, partly present):
Step 1: L-Valine <=> 3-Methyl-2-oxobutanoic acid. L-Valine + 2-Oxoglutarate <=> 3-Methyl-2-oxobutanoic acid + L-Glutamate (R01214, EC 2.6.1.42). Catalysed by branched-chain amino acid aminotransferase: Sphch_2020.
Step 2: 3-Methyl-2-oxobutanoic acid => 2-Dehydropantoate. 5,10-Methylenetetrahydrofolate + 3-Methyl-2-oxobutanoic acid + H2O <=> Tetrahydrofolate + 2-Dehydropantoate (R01226, EC 2.1.2.11). Catalysed by 3-methyl-2-oxobutanoate hydroxymethyltransferase: Sphch_0058.
Step 3: 2-Dehydropantoate => (R)-Pantoate. (R)-Pantoate + NADP+ <=> 2-Dehydropantoate + NADPH + H+ (R02472, EC 1.1.1.169). Catalysed by 2-dehydropantoate 2-reductase: Sphch_0685.
Step 4: New starting compound: L-Aspartate => beta-Alanine. Reaction R00489. No gene is listed for this step.
Step 5: (R)-Pantoate + beta-Alanine => Pantothenate. ATP + (R)-Pantoate + beta-Alanine <=> AMP + Diphosphate + Pantothenate (R02473, EC 6.3.2.1). Catalysed by pantoate--beta-alanine ligase: Sphch_2221.

F420 biosynthesis, archaea (module M00378, partly present):
Step 1: 5-Amino-6-(1-D-ribitylamino)uracil => 5-Amino-5-(4-hydroxybenzyl)-6-(D-ribitylimino)-5,6-dihydrouracil. Reaction R12161. No gene is listed for this step.
Step 2: 5-Amino-5-(4-hydroxybenzyl)-6-(D-ribitylimino)-5,6-dihydrouracil => 7,8-Didemethyl-8-hydroxy-5-deazariboflavin. Reaction R12162. No gene is listed for this step.
Step 3: New starting compound: (2S)-2-Phospholactate => (2S)-Lactyl-2-diphospho-5'-guanosine. (2S)-2-Phospholactate + GTP <=> (2S)-Lactyl-2-diphospho-5'-guanosine + Diphosphate (R09397, EC 2.7.7.68). Catalysed by 2-phospho-L-lactate/phosphoenolpyruvate guanylyltransferase: Sphch_2204.
Step 4: (2S)-Lactyl-2-diphospho-5'-guanosine + 7,8-Didemethyl-8-hydroxy-5-deazariboflavin => Coenzyme F420-0. 7,8-Didemethyl-8-hydroxy-5-deazariboflavin + (2S)-Lactyl-2-diphospho-5'-guanosine <=> Coenzyme F420-0 + GMP (R09398, EC 2.7.8.28). Catalysed by LPPG:FO 2-phospho-L-lactate transferase: Sphch_2203.
Step 5: Coenzyme F420-0 => Coenzyme F420-1. Coenzyme F420-0 + GTP + L-Glutamate <=> Coenzyme F420-1 + GDP + Orthophosphate (R09399, EC 6.3.2.31). Catalysed by coenzyme F420-0:L-glutamate ligase / coenzyme F420-1:gamma-L-glutamate ligase: Sphch_2140, Sphch_2202.
Step 6: Coenzyme F420-1 => Coenzyme F420. Coenzyme F420-1 + GTP + L-Glutamate <=> Coenzyme F420 + GDP + Orthophosphate (R09400, EC 6.3.2.34). Catalysed by coenzyme F420-0:L-glutamate ligase / coenzyme F420-1:gamma-L-glutamate ligase: Sphch_2140, Sphch_2202.

C1-unit interconversion, prokaryotes (module M00140, partly present):
Step 1: Tetrahydrofolate => 5,10-Methylenetetrahydrofolate. 5,10-Methylenetetrahydrofolate + Glycine + H2O <=> Tetrahydrofolate + L-Serine (R00945, EC 2.1.2.1). Catalysed by glycine hydroxymethyltransferase: Sphch_0626.
Step 2: 5,10-Methylenetetrahydrofolate <=> 5,10-Methenyltetrahydrofolate. 5,10-Methylenetetrahydrofolate + NADP+ <=> 5,10-Methenyltetrahydrofolate + NADPH (R01220, EC 1.5.1.5). Catalysed by methylenetetrahydrofolate dehydrogenase (NADP+) / methenyltetrahydrofolate cyclohydrolase: Sphch_2828, Sphch_4022.
Step 3: 5,10-Methenyltetrahydrofolate <=> 10-Formyltetrahydrofolate. 5,10-Methenyltetrahydrofolate + H2O <=> 10-Formyltetrahydrofolate + H+ (R01655, EC 3.5.4.9). Catalysed by methylenetetrahydrofolate dehydrogenase (NADP+) / methenyltetrahydrofolate cyclohydrolase: Sphch_2828, Sphch_4022.
Step 4: 10-Formyltetrahydrofolate => Tetrahydrofolate. Reaction R00943. No gene is listed for this step.

Further reactions:
  Demethylmenaquinol => Menaquinol. Demethylmenaquinol + S-Adenosyl-L-methionine <=> Menaquinol + S-Adenosyl-L-homocysteine (R09736, EC 2.1.1.163). Catalysed by demethylmenaquinone methyltransferase / 2-methoxy-6-polyprenyl-1,4-benzoquinol methylase: Sphch_2915.
  Sirohydrochlorin => Siroheme. Siroheme + 2 H+ <=> Fe2+ + Sirohydrochlorin (R02864, EC 4.99.1.4). Catalysed by uroporphyrin-III C-methyltransferase / precorrin-2 dehydrogenase / sirohydrochlorin ferrochelatase: Sphch_1730.
  6-(Hydroxymethyl)-7,8-dihydropterin => Dihydropteroate. 6-(Hydroxymethyl)-7,8-dihydropterin + 4-Aminobenzoate <=> Dihydropteroate + H2O (R03066, EC 2.5.1.15). Catalysed by dihydropteroate synthase: Sphch_1450.
  6-Hydroxymethyl-7,8-dihydropterin diphosphate => Dihydropteroate. 6-Hydroxymethyl-7,8-dihydropterin diphosphate + 4-Aminobenzoate <=> Diphosphate + Dihydropteroate (R03067, EC 2.5.1.15). Catalysed by dihydropteroate synthase: Sphch_1450.
  Dihydropteroate => Dihydrofolate. ATP + Dihydropteroate + L-Glutamate <=> ADP + Orthophosphate + Dihydrofolate (R02237, EC 6.3.2.12, 6.3.2.17). Catalysed by dihydrofolate synthase / folylpolyglutamate synthase: Sphch_0664.
  Dihydrofolate <=> Tetrahydrofolate. Tetrahydrofolate + NAD+ <=> Dihydrofolate + NADH + H+ (R00936, EC 1.5.1.3). Catalysed by dihydrofolate reductase: Sphch_1130.
  Dihydrofolate <=> Tetrahydrofolate. Tetrahydrofolate + NADP+ <=> Dihydrofolate + NADPH + H+ (R00939, EC 1.5.1.3). Catalysed by dihydrofolate reductase: Sphch_1130.
  D-Glucose 1-phosphate => UDP-glucose. UTP + D-Glucose 1-phosphate <=> Diphosphate + UDP-glucose (R00289, EC 2.7.7.9). Catalysed by UTP--glucose-1-phosphate uridylyltransferase: Sphch_0493, Sphch_2058.
  UDP-glucose => UDP-glucuronate. UDP-glucose + H2O + 2 NAD+ <=> UDP-glucuronate + 2 NADH + 2 H+ (R00286, EC 1.1.1.22). Catalysed by UDPglucose 6-dehydrogenase: Sphch_0389, Sphch_0982.
  L-Gulonate => L-Gulono-1,4-lactone. L-Gulono-1,4-lactone + H2O <=> L-Gulonate (R02933, EC 3.1.1.17). Catalysed by gluconolactonase: Sphch_0599, Sphch_3563, Sphch_4060.
  3-Aminopropanal => beta-Alanine. 3-Aminopropanal + NAD+ + H2O <=> beta-Alanine + NADH + H+ (R00904, EC 1.2.1.3). Catalysed by aldehyde dehydrogenase (NAD+): Sphch_0462, Sphch_0986, Sphch_3249, Sphch_3619.
  8-Amino-7-(carboxyamino)nonanoate => Dethiobiotin. 8-Amino-7-(carboxyamino)nonanoate + ATP <=> Dethiobiotin + ADP + Orthophosphate (R12934, EC 6.3.3.3). Catalysed by dethiobiotin synthetase: Sphch_2389.
  Chorismate => 4-Amino-4-deoxychorismate. Chorismate + L-Glutamine <=> 4-Amino-4-deoxychorismate + L-Glutamate (R01716, EC 2.6.1.85). Catalysed by para-aminobenzoate synthetase component I: Sphch_1558, Sphch_4015.
  4-Amino-4-deoxychorismate => 4-Aminobenzoate. 4-Amino-4-deoxychorismate <=> 4-Aminobenzoate + Pyruvate (R05553, EC 4.1.3.38). Catalysed by 4-amino-4-deoxychorismate lyase: Sphch_1557.
  Phylloquinone => Phylloquinol. Phylloquinone + NADH + H+ <=> Phylloquinol + NAD+ (R03816, EC 1.6.5.2). Catalysed by NAD(P)H dehydrogenase (quinone): Sphch_0258, Sphch_2507.
  Heme => Heme O. Heme + H2O + trans,trans-Farnesyl diphosphate <=> Heme O + Diphosphate (R07411, EC 2.5.1.141). Catalysed by heme o synthase: Sphch_2457.
  Heme O => Heme A. Heme O + H2O + 2 Acceptor <=> Heme A + 2 Reduced acceptor (R07412, EC 1.17.99.9). Catalysed by heme a synthase: Sphch_0080.
  GTP => 7,8-Dihydroneopterin 3'-triphosphate. GTP + H2O <=> 7,8-Dihydroneopterin 3'-triphosphate + Formate (R00424, EC 3.5.4.16). Catalysed by GTP cyclohydrolase IA: Sphch_1077.
  7,8-Dihydroneopterin 3'-triphosphate => 6-Pyruvoyltetrahydropterin. 7,8-Dihydroneopterin 3'-triphosphate <=> 6-Pyruvoyltetrahydropterin + Triphosphate (R04286, EC 4.2.3.12). Catalysed by 6-pyruvoyltetrahydropterin/6-carboxytetrahydropterin synthase: Sphch_1925.
  4-Methyl-5-(2-phosphooxyethyl)thiazole + 4-Amino-5-hydroxymethyl-2-methylpyrimidine diphosphate => Thiamin monophosphate. 4-Amino-5-hydroxymethyl-2-methylpyrimidine diphosphate + 4-Methyl-5-(2-phosphooxyethyl)thiazole <=> Diphosphate + Thiamin monophosphate (R03223, EC 2.5.1.3). Catalysed by thiamine-phosphate pyrophosphorylase: Sphch_1191, Sphch_2239.
  Menaquinone => Menaquinol. Menaquinone + H+ + NADH <=> Menaquinol + NAD+ (R02964, EC 1.6.5.2). Catalysed by NAD(P)H dehydrogenase (quinone): Sphch_0258, Sphch_2507.
  NAD+ => NADP+. ATP + NAD+ <=> ADP + NADP+ (R00104, EC 2.7.1.23). Catalysed by NAD+ kinase: Sphch_0516.
  Dihydrofolate <=> Folate. Dihydrofolate + NAD+ <=> Folate + NADH + H+ (R02235, EC 1.5.1.3). Catalysed by dihydrofolate reductase: Sphch_1130.
  Folate => Tetrahydrofolate. Tetrahydrofolate + 2 NAD+ <=> Folate + 2 NADH + 2 H+ (R00937, EC 1.5.1.3). Catalysed by dihydrofolate reductase: Sphch_1130.
  Tetrahydrofolate <=> THF-L-glutamate. ATP + Tetrahydrofolate + L-Glutamate <=> ADP + Orthophosphate + THF-L-glutamate (R00942, EC 6.3.2.17). Catalysed by dihydrofolate synthase / folylpolyglutamate synthase: Sphch_0664.
  Folate => Tetrahydrofolate. Tetrahydrofolate + 2 NADP+ <=> Folate + 2 NADPH + 2 H+ (R00940, EC 1.5.1.3). Catalysed by dihydrofolate reductase: Sphch_1130.
  Dihydrofolate <=> Folate. Dihydrofolate + NADP+ <=> Folate + NADPH + H+ (R02236, EC 1.5.1.3). Catalysed by dihydrofolate reductase: Sphch_1130.
  UDP-glucuronate <=> UDP-D-galacturonate (R01385, EC 5.1.3.6). Catalysed by UDP-glucuronate 4-epimerase: Sphch_2557.
  4-Amino-5-hydroxymethyl-2-methylpyrimidine => 4-Amino-2-methyl-5-(phosphooxymethyl)pyrimidine. ATP + 4-Amino-5-hydroxymethyl-2-methylpyrimidine <=> ADP + 4-Amino-2-methyl-5-(phosphooxymethyl)pyrimidine (R03471, EC 2.7.1.49). Catalysed by hydroxymethylpyrimidine/phosphomethylpyrimidine kinase: Sphch_1467.
  Enzyme N6-(dihydrolipoyl)lysine <=> Enzyme N6-(lipoyl)lysine. Enzyme N6-(dihydrolipoyl)lysine + NAD+ <=> Enzyme N6-(lipoyl)lysine + NADH + H+ (R07618, EC 1.8.1.4). Catalysed by dihydrolipoyl dehydrogenase: Sphch_1064, Sphch_1350, Sphch_3288.
  L-Methionine => S-Adenosyl-L-methionine. Orthophosphate + Diphosphate + S-Adenosyl-L-methionine <=> ATP + L-Methionine + H2O (R00177, EC 2.5.1.6). Catalysed by S-adenosylmethionine synthetase: Sphch_0189.
  Cob(I)alamin => Cobamide coenzyme. ATP + Cob(I)alamin <=> Triphosphate + Cobamide coenzyme (R01492, EC 2.5.1.17). Catalysed by cob(I)alamin adenosyltransferase: Sphch_0043; cob(I)alamin adenosyltransferase: Sphch_3767.
  3-(4-Hydroxyphenyl)pyruvate => Homogentisate. 3-(4-Hydroxyphenyl)pyruvate + Oxygen <=> Homogentisate + CO2 (R02521, EC 1.13.11.27). Catalysed by 4-hydroxyphenylpyruvate dioxygenase: Sphch_3215.
  L-Cysteine => [Enzyme]-S-sulfanylcysteine. [Enzyme]-cysteine + L-Cysteine <=> [Enzyme]-S-sulfanylcysteine + L-Alanine (R07460, EC 2.8.1.7). Catalysed by cysteine desulfurase: Sphch_0631, Sphch_0632.
  Reduced FMN => Dimethylbenzimidazole. Reduced FMN + Oxygen <=> Dimethylbenzimidazole + D-Erythrose 4-phosphate + H2O (R09083, EC 1.13.11.79). Catalysed by 5,6-dimethylbenzimidazole synthase: Sphch_3766.
  7,8-Dihydrobiopterin => Tetrahydrobiopterin. Tetrahydrobiopterin + NADP+ <=> 7,8-Dihydrobiopterin + NADPH + H+ (R11765, EC 1.5.1.3). Catalysed by dihydrofolate reductase: Sphch_1130.
  THF-polyglutamate <=> THF-polyglutamate. ATP + THF-polyglutamate(n) + L-Glutamate <=> ADP + Orthophosphate + THF-polyglutamate(n+1) (R04241, EC 6.3.2.17). Catalysed by dihydrofolate synthase / folylpolyglutamate synthase: Sphch_0664.

Other genes on the map:
  Sphch_0616: 2-amino-4-hydroxy-6-hydroxymethyldihydropteridine pyrophosphokinase [K00950; EC 2.7.6.3]

Modules complete in this genome:
  Adenine ribonucleotide biosynthesis, IMP => ADP,ATP (M00049)
  Pyrimidine ribonucleotide biosynthesis, UMP => UDP/UTP,CDP/CTP (M00052)
  NAD biosynthesis, aspartate => quinolinate => NAD (M00115)
  Glutathione biosynthesis, glutamate => glutathione (M00118)
  Coenzyme A biosynthesis, pantothenate => CoA (M00120)
  Cobalamin biosynthesis, cobyrinate a,c-diamide => cobalamin (M00122)
  Biotin biosynthesis, pimeloyl-ACP/CoA => biotin (M00123)
  Heme biosynthesis, animals and fungi, glycine => heme (M00868)
  Lipoic acid biosynthesis, plants and bacteria, octanoyl-ACP => dihydrolipoyl-E2/H (M00881)
  Molybdenum cofactor biosynthesis, GTP => molybdenum cofactor (M00880)
  Cobalamin biosynthesis, aerobic, uroporphyrinogen III => precorrin 2 => cobyrinate a,c-diamide (M00925)
